Vitamin B6 metabolism in Bifidobacterium adolescentis DSM 20087
Subsystem of AGORA2 Bifidobacterium adolescentis DSM 20087, a genome-scale metabolic model of Bifidobacterium adolescentis DSM 20087, version 2.01. It holds 8 reactions and 6 genes.

- D-Erythrose 4-phosphate + H2O + NAD+ <=> 4-Phospho-D-erythronate + 2 H+ + NADH in the cytosol. Erythrose 4-phosphate dehydrogenase (EC 1.2.1.72), encoded by T509_RS04040. MetaNetX MNXR1822.
- Glyceraldehyde 3-phosphate + L-glutamine + D-ribulose 5-phosphate(2-) => L-glutamate + 3 H2O + H+ + phosphate + Pyridoxal 5-phosphate in the cytosol. Pyridoxine biosynthesis glutamine amidotransferase (EC 2.4.2.-), encoded by T509_RS07110 or T509_RS07105. MetaNetX MNXR79873.
- L-glutamate + 2-Oxo-3-hydroxy-4-phosphobutanoate <=> 2-Oxoglutarate + O-Phospho-4-hydroxy-L-threonine in the cytosol. O-Phospho-4-hydroxy-L-threonine:2-oxoglutarate aminotransferase (EC 2.6.1.52), encoded by T509_RS01315. MetaNetX MNXR32039.
- H2O + O-Phospho-4-hydroxy-L-threonine => 4-Hydroxy-L-threonine + phosphate in the cytosol. 4-Hydroxy-L-threonine synthase (EC 4.2.3.1), encoded by T509_RS05100. MetaNetX MNXR239.
- H2O + Pyridoxal 5-phosphate => phosphate + Pyridoxal in the cytosol. Pyridoxal 5-Phosphate Phosphatase (EC 3.1.3.74), no gene assigned. Rhea 20536; KEGG R00173; MetaNetX MNXR103368.
- ATP + Pyridoxal => ADP + H+ + Pyridoxal 5-phosphate in the cytosol. Pyridoxal Kinase (EC 2.7.1.35), encoded by T509_RS00160. Rhea 10227; KEGG R00174; MetaNetX MNXR103361.
- ATP + Pyridoxamine => ADP + H+ + Pyridoxamine 5-phosphate in the cytosol. Pyridoxamine Kinase (EC 2.7.1.35), encoded by T509_RS00160. Rhea 25107; KEGG R02493; MetaNetX MNXR103357.
- ATP + Pyridoxine => ADP + H+ + Pyridoxine 5-phosphate in the cytosol. Pyridoxine Kinase (EC 2.7.1.35), encoded by T509_RS00160. Rhea 25111; KEGG R01909; MetaNetX MNXR103362.